Purine and Pyrimidine Biosynthesis in Escherichia coli (genome 562.58149)
Subsystem of BiGGr 562_58149, a genome-scale metabolic model of Escherichia coli (genome 562.58149). It holds 26 reactions and 21 genes.
The model file names no subsystems; reactions are grouped by the subsystem or pathway that their identifiers have in BiGG, VMH, KEGG or MetaCyc, so a group may be only a fragment of its pathway.

1. dihydroorotase, EC 3.5.2.3
   (S)-dihydroorotate + H2O <=> N-carbamoyl-L-aspartate(2-) + hydron  (cytosol)
   Genes: HGMBMBNG_02655
   Rhea 24296

2. orotidine-5'-phosphate decarboxylase, EC 4.1.1.23
   hydron + orotidine 5'-phosphate(3-) => CO2 + uridine 5'-monophosphate(2-)  (cytosol)
   Genes: HGMBMBNG_02437
   Rhea 11596

3. GMP reductase, EC 1.7.1.7
   guanosine 5'-monophosphate(2-) + 2 hydron + NADPH(4-) => IMP(2-) + NADP(3-) + ammonium  (cytosol)
   Genes: HGMBMBNG_03648
   Rhea 17185

4. IMP cyclohydrolase, EC 2.1.2.3, 3.5.4.10
   H2O + IMP(2-) <=> 5-formamido-1-(5-phospho-D-ribosyl)imidazole-4-carboxamide(2-)  (cytosol)
   Genes: HGMBMBNG_04168
   Rhea 18445

5. phosphoribosylaminoimidazolecarboxamide formyltransferase, EC 2.1.2.3
   (6R)-10-formyltetrahydrofolate(2-) + 5-amino-1-(5-phospho-D-ribosyl)imidazole-4-carboxamide(2-) <=> 5-formamido-1-(5-phospho-D-ribosyl)imidazole-4-carboxamide(2-) + (6S)-5,6,7,8-tetrahydrofolate(2-)  (cytosol)
   Genes: HGMBMBNG_04168
   Rhea 22192

6. phosphoribosylglycinamide formyltransferase, EC 2.1.2.2
   (6R)-10-formyltetrahydrofolate(2-) + N(1)-(5-phospho-beta-D-ribosyl)glycinamide(1-) <=> N(2)-formyl-N(1)-(5-phospho-beta-D-ribosyl)glycinamide(2-) + hydron + (6S)-5,6,7,8-tetrahydrofolate(2-)  (cytosol)
   Genes: HGMBMBNG_01247
   Rhea 15053

7. phosphoribosylformylglycinamidine synthase, EC 6.3.5.3
   ATP(4-) + N(2)-formyl-N(1)-(5-phospho-beta-D-ribosyl)glycinamide(2-) + L-glutamine + H2O => ADP(3-) + 2-formamido-N(1)-(5-O-phosphonato-beta-D-ribosyl)acetamidine + L-glutamate(1-) + hydron + phosphate  (cytosol)
   Genes: HGMBMBNG_01189
   Rhea 17129

8. phosphoribosylglycinamide synthase, EC 6.3.4.13
   ATP(4-) + glycine + 5-phospho-beta-D-ribosylaminium(1-) <=> ADP(3-) + N(1)-(5-phospho-beta-D-ribosyl)glycinamide(1-) + hydron + phosphate  (cytosol)
   Genes: HGMBMBNG_04169
   Rhea 17453

9. GAR transformylase-T, EC 2.1.2, 2.1.2.-
   ATP(4-) + formate + N(1)-(5-phospho-beta-D-ribosyl)glycinamide(1-) => ADP(3-) + N(2)-formyl-N(1)-(5-phospho-beta-D-ribosyl)glycinamide(2-) + hydron + phosphate  (cytosol)
   Genes: HGMBMBNG_01910
   Rhea 24829

10. IMP dehydrogenase, EC 1.1.1.205
   H2O + IMP(2-) + NAD(1-) => hydron + NADH(2-) + 5'-xanthylate(2-)  (cytosol)
   Genes: HGMBMBNG_01238
   Rhea 11708

11. GMP synthase, EC 6.3.5.2
   ATP(4-) + L-glutamine + H2O + 5'-xanthylate(2-) => adenosine 5'-monophosphate(2-) + L-glutamate(1-) + guanosine 5'-monophosphate(2-) + 2 hydron + diphosphate(3-)  (cytosol)
   Genes: HGMBMBNG_01239
   Rhea 11680

12. adenylsuccinate lyase, EC 4.3.2.2
   N(6)-(1,2-dicarboxylatoethyl)-AMP(4-) <=> adenosine 5'-monophosphate(2-) + fumarate(2-)  (cytosol)
   Genes: HGMBMBNG_02587
   Rhea 16853

13. adenylosuccinate lyase, EC 4.3.2.2
   SAICAR(4-) <=> 5-amino-1-(5-phospho-D-ribosyl)imidazole-4-carboxamide(2-) + fumarate(2-)  (cytosol)
   Genes: HGMBMBNG_02587
   Rhea 23920

14. Fumarate dependent DHORD, EC 1.3.98.1
   (S)-dihydroorotate + fumarate(2-) => orotate + succinate(2-)  (cytosol)
   Rhea 30059

15. orotate phosphoribosyltransferase, EC 2.4.2.10
   orotidine 5'-phosphate(3-) + diphosphate(3-) <=> orotate + 5-O-phosphonato-alpha-D-ribofuranosyl diphosphate(5-)  (cytosol)
   Genes: HGMBMBNG_00067
   Rhea 10380

16. glutamine phosphoribosyldiphosphate amidotransferase, EC 2.4.2.14
   L-glutamine + H2O + 5-O-phosphonato-alpha-D-ribofuranosyl diphosphate(5-) => L-glutamate(1-) + diphosphate(3-) + 5-phospho-beta-D-ribosylaminium(1-)  (cytosol)
   Genes: HGMBMBNG_01441
   Rhea 14905

17. GMP synthase, EC 6.3.5.2
   ATP(4-) + ammonium + 5'-xanthylate(2-) => adenosine 5'-monophosphate(2-) + guanosine 5'-monophosphate(2-) + 2 hydron + diphosphate(3-)  (cytosol)
   Genes: HGMBMBNG_01239
   Rhea 18301

18. adenylosuccinate synthase, EC 6.3.4.4
   L-aspartate(1-) + GTP(4-) + IMP(2-) => N(6)-(1,2-dicarboxylatoethyl)-AMP(4-) + GDP(3-) + 2 hydron + phosphate  (cytosol)
   Genes: HGMBMBNG_03976
   Rhea 15753

19. dihydroorotic acid (menaquinone-8)
   (S)-dihydroorotate + menaquinone-8 => menaquinol-8 + orotate  (cytosol)
   Genes: HGMBMBNG_02831
   Rhea 29199

20. phosphoribosylaminoimidazole carboxylase (mutase rxn), EC 5.4.99.18
   5-amino-1-(5-phosphonato-D-ribosyl)imidazole-4-carboxylate <=> 5-carboxylatoamino-1-(5-O-phosphonato-D-ribosyl)imidazole(3-)  (cytosol)
   Genes: HGMBMBNG_03272
   Rhea 13193

21. dihydoorotic acid dehydrogenase (quinone8)
   (S)-dihydroorotate + ubiquinone-8 => orotate + ubiquinol-8  (cytosol)
   Genes: HGMBMBNG_02831
   Rhea 28687

22. CTP synthase (glutamine), EC 6.3.4.2
   ATP(4-) + L-glutamine + H2O + UTP(4-) => ADP(3-) + CTP(4-) + L-glutamate(1-) + 2 hydron + phosphate  (cytosol)
   Genes: HGMBMBNG_00985
   Rhea 26426

23. phosphoribosylaminoimidazolesuccinocarboxamide synthase, EC 6.3.2.6
   5-amino-1-(5-phosphonato-D-ribosyl)imidazole-4-carboxylate + L-aspartate(1-) + ATP(4-) => SAICAR(4-) + ADP(3-) + hydron + phosphate  (cytosol)
   Genes: HGMBMBNG_01274
   Rhea 22628

24. yUMP synthetase
   D-ribofuranose 5-phosphate(2-) + uracil <=> H2O + pseudouridine 5'-phosphate(2-)  (cytosol)
   Genes: HGMBMBNG_01592
   Rhea 18337

25. pseudouridine kinase
   ATP(4-) + pseudouridine => ADP(3-) + hydron + pseudouridine 5'-phosphate(2-)  (cytosol)
   Genes: HGMBMBNG_01591
   Rhea 22448

26. Purine Nucleoside Phorphoramidase
   N(epsilon)-(5'-guanylyl)-N(alpha)-acetyl-L-lysine methyl ester(1-) + H2O => guanosine 5'-monophosphate(2-) + N(alpha)-acetyl-L-lysine methyl ester(1+)  (cytosol)
   Genes: HGMBMBNG_02615
   Rhea 33395

Genes: HGMBMBNG_02655, HGMBMBNG_02437, HGMBMBNG_02831, HGMBMBNG_00067, HGMBMBNG_04168, HGMBMBNG_01238, HGMBMBNG_03272, HGMBMBNG_02587, HGMBMBNG_00985, HGMBMBNG_03976, HGMBMBNG_01239, HGMBMBNG_01910, HGMBMBNG_01441, HGMBMBNG_03648, HGMBMBNG_01247, HGMBMBNG_04169, HGMBMBNG_01189, HGMBMBNG_01274, HGMBMBNG_01592, HGMBMBNG_01591, HGMBMBNG_02615